Cardiolipin Biosynthesis CL(18:0/22:5(7Z,10Z,13Z,16Z,19Z)/18:1(9Z)/18:2(9Z,12Z)) (SMP0290963)

Organism: Mus musculus
Category: Metabolite Pathway / Metabolic

Reactions among these elements:
1. Dihydroxyacetone phosphate + NADH => Glycerol 3-phosphate + NAD; enzyme: Glycerol-3-phosphate dehydrogenase [NAD(+)], cytoplasmic (Gpd1)
2. LysoPA(18:0/0:0) + Clupanodonoyl-CoA => PA(18:0/22:5(7Z,10Z,13Z,16Z,19Z)) + Coenzyme A; enzyme: 1-Acyl-sn-glycerol-3-phosphate acyltransferase epsilon (Agpat5)
3. Cytidine triphosphate + PA(18:0/22:5(7Z,10Z,13Z,16Z,19Z)) => Pyrophosphate + CDP-DG(18:0/22:5(7Z,10Z,13Z,16Z,19Z)); enzyme: Phosphatidate cytidylyltransferase 2 (Cds2)
4. CDP-DG(18:0/22:5(7Z,10Z,13Z,16Z,19Z)) + Glycerol 3-phosphate => PGP(18:0/22:5(7Z,10Z,13Z,16Z,19Z)) + Cytidine monophosphate; enzyme: CDP-diacylglycerol--glycerol-3-phosphate 3-phosphatidyltransferase, mitochondrial (Pgs1)

Proteins:
Glycerol-3-phosphate dehydrogenase [NAD(+)], cytoplasmic (Gpd1, P13707); Glycerol-3-phosphate dehydrogenase [NAD(+)], cytoplasmic (Gpd1, Q5DTS5); 1-Acyl-sn-glycerol-3-phosphate acyltransferase epsilon (Agpat5, Q9D1E8); 1-acyl-sn-glycerol-3-phosphate acyltransferase epsilon (Agpat5, Q8CGN6); Phosphatidate cytidylyltransferase 2 (Cds2, Q99L43); Phosphatidate cytidylyltransferase 2 (Cds2, Q6NSU1); CDP-diacylglycerol--glycerol-3-phosphate 3-phosphatidyltransferase, mitochondrial (Pgs1, Q8BHF7); CDP-diacylglycerol--glycerol-3-phosphate 3-phosphatidyltransferase, mitochondrial (Pgs1, Q8R4R7); Phosphatidylglycerophosphatase and protein-tyrosine phosphatase 1 (Ptpmt1, Q66GT5); Phosphatidylglycerophosphatase and protein-tyrosine phosphatase 1 (Ptpmt1, Q9D622); Glycerol-3-phosphate acyltransferase; Cardiolipin synthase

Genes in the diagram:
Gpam, Crls1

Metabolites:
CDP-DG(18:0/22:5(7Z,10Z,13Z,16Z,19Z)); CDP-DG(18:1(9Z)/18:2(9Z,12Z)); Clupanodonoyl-CoA; Coenzyme A; Cytidine monophosphate; Cytidine triphosphate; Dihydroxyacetone phosphate; Glycerol 3-phosphate; Heptadecanoyl-CoA; Hydrogen Ion; LysoPA(18:0/0:0); NAD; NADH; PA(18:0/22:5(7Z,10Z,13Z,16Z,19Z)); PG(16:0/16:0); PGP(18:0/22:5(7Z,10Z,13Z,16Z,19Z)); Phosphate; Pyrophosphate; Water

Summary:
Cardiolipin (CL) is an important component of the inner mitochondrial membrane where it constitutes about 20% of the total lipid composition. It is essential for the optimal function of numerous enzymes that are involved in mitochondrial energy metabolism (Wikipedia). Cardiolipin biosynthesis occurs mainly in the mitochondria, but there also exists an alternative synthesis route for CDP-diacylglycerol that takes place in the endoplasmic reticulum. This second route may supplement this pathway. All membrane-localized enzymes are coloured dark green in the image. First, dihydroxyacetone phosphate (or glycerone phosphate) from glycolysis is used by the cytosolic enzyme glycerol-3-phosphate dehydrogenase [NAD(+)] to synthesize sn-glycerol 3-phosphate. Second, the mitochondrial outer membrane enzyme glycerol-3-phosphate acyltransferase esterifies an acyl-group to the sn-1 position of sn-glycerol 3-phosphate to form 1-acyl-sn-glycerol 3-phosphate (lysophosphatidic acid or LPA). Third, the enzyme 1-acyl-sn-glycerol-3-phosphate acyltransferase converts LPA into phosphatidic acid (PA or 1,2-diacyl-sn-glycerol 3-phosphate) by esterifying an acyl-group to the sn-2 position of the glycerol backbone. PA is then transferred to the inner mitochondrial membrane to continue cardiolipin synthesis. Fourth, magnesium-dependent phosphatidate cytidylyltransferase catalyzes the conversion of PA into CDP-diacylglycerol. Fifth, CDP-diacylglycerol--glycerol-3-phosphate 3-phosphatidyltransferase synthesizes phosphatidylglycerophosphate (PGP). Sixth, phosphatidylglycerophosphatase and protein-tyrosine phosphatase dephosphorylates PGP to form phosphatidylglycerol (PG). Last, cardiolipin synthase catalyzes the synthesis of cardiolipin by transferring a phosphatidyl group from a second CDP-diacylglycerol to PG. It requires a divalent metal cation cofactor.

References:
PMID 3027100, PMID 3755721, PMID 3015943, PMID 1721057, PMID 16682971, PMID 16141072